AGORA 1.03 Clostridium bartlettii DSM 16795: Vitamin B2 metabolism
Organism: Clostridium bartlettii DSM 16795
10 reactions and 9 genes.

reaction | equation | compartment | EC | gene rule | PMID
DB4PS: 3,4-Dihydroxy-2-butanone-4-phosphate synthase | D-ribulose 5-phosphate(2-) => 3,4-dihydroxy-2-butanone 4-phosphate + Formate + H+ | cytosol | 4.1.99.12 | 445973.7.peg.814 | -
RBFSa: riboflavin synthase | 4-(1-D-Ribitylamino)-5-aminouracil + 3,4-dihydroxy-2-butanone 4-phosphate => 6,7-Dimethyl-8-(1-D-ribityl)lumazine + 2 H2O + phosphate | cytosol | 2.5.1.78, 2.5.1.9 | 445973.7.peg.813 | -
RBFSb: riboflavin synthase | 2 6,7-Dimethyl-8-(1-D-ribityl)lumazine => 4-(1-D-Ribitylamino)-5-aminouracil + Riboflavin | cytosol | 2.5.1.9 | 445973.7.peg.815 | -
RBFK: Riboflavin Kinase | ATP + Riboflavin => ADP + FMN + H+ | cytosol | 2.7.1.26 | 445973.7.peg.2035 | -
FMNAT: FMN Adenylyltransferase | ATP + FMN + H+ => FAD + Diphosphate | cytosol | 2.7.7.2 | 445973.7.peg.2035 | -
GTPCII: GTP cyclohydrolase II | GTP + 3 H2O => 2,5-Diamino-6-hydroxy-4-(5-phosphoribosylamino)-pyrimidine + Formate + 2 H+ + Diphosphate | cytosol | - | 445973.7.peg.814 | -
DHPPDA: diaminohydroxyphosphoribosylaminopyrimidine deaminase | 2,5-Diamino-6-hydroxy-4-(5-phosphoribosylamino)-pyrimidine + H2O + H+ => 5-Amino-6-(5-phosphoribosylamino)uracil + Ammonium | cytosol | - | 445973.7.peg.816 | -
APRAUR: 5-amino-6-(5-phosphoribosylamino)uracil reductase | 5-Amino-6-(5-phosphoribosylamino)uracil + H+ + NADPH => 5-Amino-6-(5-phosphoribitylamino)uracil + NADP+ | cytosol | 1.1.1.193 | 445973.7.peg.816 | -
PMDPHT: pyrimidine phosphatase | 5-Amino-6-(5-phosphoribitylamino)uracil + H2O => 4-(1-D-Ribitylamino)-5-aminouracil + phosphate | cytosol | 3.1.3.-, 3.1.3.104 | - | -
GTPDPK: GTP diphosphokinase | ATP + GTP => AMP + Guanosine 3-diphosphate 5-triphosphate + H+ | cytosol | 2.7.6.5 | 445973.7.peg.1062 or 445973.7.peg.1264 or 445973.7.peg.2316 or 445973.7.peg.843 | -

Genes: 445973.7.peg.816, 445973.7.peg.814, 445973.7.peg.2035, 445973.7.peg.1062, 445973.7.peg.1264, 445973.7.peg.2316, 445973.7.peg.843, 445973.7.peg.813, 445973.7.peg.815